filtered-Reactions.tbl (DriesClose/Validation-PaRMMoSaHN): seleno-amino acid detoxification and volatilization I
Organism: an organism or community that the file does not name
4 reactions and 3 genes.

1. L-methionine methanethiol-lyase (deaminating;2-oxobutanoate-forming) (rxn00456_c0), EC 4.4.1.11
   H2O + L-Methionine -> NH3 + MTTL + 2-Oxobutyrate  (cytosol)
   Genes: KDHFCO_00490 or KDHFCO_09215 or KDHFCO_11355
   KEGG R00654; MetaNetX MNXR101474

2. Selenomethionine methanethiol-lyase (deaminating) (rxn03263_c0), EC 4.4.1.1, 4.2.1.15
   H2O + Selenomethionine <-> NH3 + 2-Oxobutyrate + Methaneselenol  (cytosol)
   Genes: KDHFCO_00490 or KDHFCO_09215 or KDHFCO_11355
   KEGG R04770; MetaNetX MNXR109104

3. L-methionine methanethiol-lyase (rxn14359_c0), EC 4.4.1.11
   L-Methionine <-> MTTL + 2-Aminobut-2-enoate  (cytosol)
   Genes: KDHFCO_00490 or KDHFCO_09215 or KDHFCO_11355
   KEGG R08635; MetaNetX MNXR112155

4. 2-Aminobut-2-enoate aminohydrolase (spontaneous) (rxn14167_c0), EC 4.4.1.1, 4.2.1.15
   H2O + 2-Aminobut-2-enoate -> NH3 + 2-Oxobutyrate  (cytosol)
   Genes: KDHFCO_00490 or KDHFCO_09215 or KDHFCO_11355
   KEGG R08637; MetaNetX MNXR112157

Genes: KDHFCO_00490, KDHFCO_09215, KDHFCO_11355